AGORA2 Streptococcus pneumoniae GA17719: Methionine and cysteine metabolism
Organism: Streptococcus pneumoniae GA17719
20 reactions and 21 genes.

reaction | equation | compartment | EC | gene rule | PMID
Methyltransferase | 5 Methyltetrahydropteroyltri L glutamate + S-Adenosyl-L-homocysteine + H+ <-> S-Adenosyl-L-methionine + Tetrahydropteroyltri L glutamate | cytosol | 2.1.1.- | CN85_RS05290 | -
S-adenosylhomocysteine nucleosidase reversible | S-Adenosyl-L-homocysteine + H2O <-> Adenine + S-Ribosyl-L-homocysteine | cytosol | 3.2.2.9 | CN85_RS06150 and CN85_RS06150 | -
S-ribosylhomocysteine cleavage enzyme | S-Ribosyl-L-homocysteine -> 4,5-dihydroxy-2,3-pentanedione + L-homocysteine | cytosol | 4.4.1.21 | CN85_RS04960 | -
O-Acetyl-L-homoserine acetate-lyase | O-Acetyl-L-homoserine + Reduced thioredoxin + thiosulfate(2-) <-> Acetate + H+ + L-homocysteine + Sulfite + Oxidized thioredoxin | cytosol | 2.5.1.49 | CN85_RS14970 | -
cysteine synthase (Thiosulfate) | O-Acetyl-L-serine + Reduced thioredoxin + thiosulfate(2-) <-> Acetate + L-cysteine + H+ + Sulfite + Oxidized thioredoxin | cytosol | 2.5.1.47 | CN85_RS13855 | -
Cysteine Desulfhydrase | L-cysteine + H2O -> Hydrogen sulfide + Ammonium + Pyruvate | cytosol | 4.4.1.1 | CN85_RS05685 | -
O-acetylhomoserine (thiol)-lyase | O-Acetyl-L-homoserine + Hydrogen sulfide -> Acetate + H+ + L-homocysteine | cytosol | 2.5.1.49 | 760792.3.1598.peg or 760792.3.1599.peg | -
Cystathionine Beta-Synthase | L-homocysteine + L-serine -> L-cystathionine + H2O | cytosol | 4.2.1.22 | 760792.3.2175_5.peg | -
cystathionine b-lyase | L-cystathionine + H2O -> L-homocysteine + Ammonium + Pyruvate | cytosol | 4.4.1.8 | 760792.3.510_18.peg | -
5 methyltetrahydropteroyltriglutamate homocysteine S methyltransferase | 5 Methyltetrahydropteroyltri L glutamate + L-homocysteine -> L-methionine + Tetrahydropteroyltri L glutamate | cytosol | 2.1.1.14 | 760792.3.420_18.peg | -
Methionine Adenosyltransferase | ATP + H2O + L-methionine -> S-Adenosyl-L-methionine + phosphate + Diphosphate | cytosol | 2.5.1.6 | CN85_RS06060 | -
L-methionine-S-oxide reductase, reversible | L-Methionine Sulfoxide + Reduced thioredoxin <-> H2O + L-methionine + Oxidized thioredoxin | cytosol | 1.8.4.13, 1.8.4.14 | CN85_RS11350 or CN85_RS05620 | -
O-succinylhomoserine lyase reversible | L-cysteine + O-Succinyl-L-homoserine <-> L-cystathionine + H+ + Succinate | cytosol | 4.2.99.9 | CN85_RS07340 | -
cysteine synthase | O-Acetyl-L-serine + Hydrogen sulfide -> Acetate + L-cysteine + H+ | cytosol | 2.5.1.47 | 760792.3.2175_5.peg | -
O-Acetyl-L-homoserine succinate-lyase (adding cysteine) | O-Acetyl-L-homoserine + L-cysteine -> Acetate + L-cystathionine + H+ | cytosol | 2.5.1.48 | 760792.3.855.peg | -
O-succinylhomoserine lyase (H2S), irreversible | Hydrogen sulfide + O-Succinyl-L-homoserine -> H+ + L-homocysteine + Succinate | cytosol | 4.2.99.9 | CN85_RS14970 | -
homoserine O-succinyltransferase | L-homoserine + Succinyl-CoA -> CoA + O-Succinyl-L-homoserine | cytosol | 2.3.1.46 | 760792.3.908.peg | -
O-succinylhomoserine lyase (elimination) | H2O + O-Succinyl-L-homoserine -> 2-Oxobutanoate + H+ + Ammonium + Succinate | cytosol | - | CN85_RS07340 | -
Serine acetyltransferase (EC 2.3.1.30) | Acetyl-CoA + L-serine -> O-Acetyl-L-serine + CoA | cytosol | 2.3.1.30 | 760792.3.2055_3.peg or 760792.3.423_1.peg | -
L-Serine Ammonia-Lyase Ec:4.3.1.17 | L-serine -> Ammonium + Pyruvate | cytosol | 4.3.1.17 | CN85_RS03790 and CN85_RS03795 | -

Genes: CN85_RS05290, CN85_RS06150, 760792.3.1598.peg, 760792.3.1599.peg, CN85_RS14970, CN85_RS05685, 760792.3.2175_5.peg, CN85_RS13855, 760792.3.510_18.peg, 760792.3.908.peg, CN85_RS06060, 760792.3.855.peg, CN85_RS11350, CN85_RS05620, 760792.3.420_18.peg, CN85_RS04960, 760792.3.2055_3.peg, 760792.3.423_1.peg, CN85_RS07340, CN85_RS03790, CN85_RS03795